Pathway: Two-component system - Bacillus anthracis Sterne
KEGG pathway bat02020
Organism: Bacillus anthracis Sterne (Prokaryotes > Bacteria > Bacilli > Bacillus)
The steps and any description are KEGG's general ones. This genome's genes are matched to them by orthology.
Class: Environmental Information Processing > Signal transduction

Two-component signal transduction systems enable bacteria to sense, respond, and adapt to changes in their environment or in their intracellular state. Each two-component system consists of a sensor protein-histidine kinase (HK) and a response regulator (RR). In the prototypical two-component pathway, the sensor HK phosphorylates its own conserved His residue in response to a signal(s) in the environment. Subsequently, the phosphoryl group of HK is transferred onto a specific Asp residue on the RR. The activated RR can then effect changes in cellular physiology, often by regulating gene expression. Two-component pathways thus often enable cells to sense and respond to stimuli by inducing changes in transcription.

[Interactions and regulation (reference wiring, genes placed by orthology)]
Orthophosphate is linked to BAS4483 [phoR] (relation type not given).
BAS4483 [phoR] activates BAS4484 [phoB1] by phosphorylation.
BAS4484 [phoB1] induces expression of BAS2789 [ALP]/BAS4244 [ALP].
Potassium cation activates BAS0706 [kdpD].
Bacitracin/Ramoplanin A2/Vancomycin is linked to BAS1347 [liaS] (relation type not given).
BAS1347 [liaS] activates BAS1348 [liaR] by phosphorylation.
BAS1348 [liaR] induces expression of BAS1344 [liaI], BAS1347 [liaS] and BAS1348 [liaR].
BAS5201 [desK] activates BAS5200 [desR] by phosphorylation.
BAS5200 [desR] induces expression of BAS2788 [FAD6].
Oxygen is linked to BAS1387 [resE] (relation type not given).
BAS1387 [resE] activates BAS1386 [resD]/BAS1213 [resD] by phosphorylation.
BAS1386 [resD]/BAS1213 [resD] induces expression of BAS3858 [COX15].
BAS5318 [vicK] activates BAS5319 [vicR] by phosphorylation.
BAS2421 [yxdK]/BAS4726 [yxdK] activates BAS2419 [yxdJ] by phosphorylation.
BAS2419 [yxdJ] induces expression of BAS4731 [yxdL]/BAS2427 [yxdL] and BAS4730 [yxdM] group (BAS4730 [yxdM], BAS1857 [yxdM], BAS1856 [yxdM], BAS2428 [yxdM], BAS4729 [yxdM], BAS4733 [yxdM]).
BAS0540 [ciaR] induces expression of BAS0540 [ciaR].
The complex of BAS0932 [cheA] + BAS0356 [mcp] group (BAS0356 [mcp], BAS1046 [mcp], BAS0355 [mcp], BAS3056 [mcp], BAS4882 [mcp], BAS1867 [mcp], BAS0544 [mcp], BAS0650 [mcp], BAS4905 [mcp], BAS4939 [mcp], BAS0365 [mcp], BAS0526 [mcp]) activates BAS1541 [cheY] by phosphorylation.
BAS0931 [cheR]/BAS1547 [cheR] activates BAS0356 [mcp] group by methylation.
BAS2057 [arlS] activates BAS2056 [arlR] by phosphorylation.
BAS4900 [vanRB] induces expression of BAS4743 [vanY] group (BAS4743 [vanY], BAS4410 [vanY], BAS2349 [vanY], BAS1923 [vanY]).
BAS3612 [nisK] activates BAS3613 [nisR] by phosphorylation.
BAS3613 [nisR] induces expression of BAS3612 [nisK], BAS3613 [nisR], BAS3616 [nisF], BAS3615 [nisE] and BAS3614 [nisG].
BAS3916 [kinB]/BAS1256 [kinB]/BAS2463 [kinB] activates BAS5185 [spo0F] by phosphorylation.
BAS5185 [spo0F] activates BAS4339 [spo0B] by phosphorylation.
BAS4339 [spo0B] activates BAS4076 [spo0A] by phosphorylation.
BAS1252 [kinD] activates BAS5185 [spo0F] and BAS4076 [spo0A] by phosphorylation.
Magnesium cation/Citrate is linked to BAS0869 [citS] (relation type not given).
BAS0869 [citS] activates BAS0870 [citT] by phosphorylation.
(S)-Malate is linked to BAS0545 [yufL] (relation type not given).
BAS0545 [yufL] activates BAS0546 [malR].
BAS0546 [malR] induces expression of BAS4497 [ME2] group (BAS4497 [ME2], BAS2923 [ME2], BAS0548 [ME2], BAS1668 [ME2]) and BAS0547 [maeN].
BAS5296 [lytS] activates BAS5295 [lytT] by phosphorylation.
BAS5295 [lytT] induces expression of BAS5294 [lrgA] and BAS5293 [lrgB].
BAS2795 [agrC] activates BAS2796 [agrA] by phosphorylation.
L-Glutamine is linked to BAS1669 [glnK] (relation type not given).
BAS1669 [glnK] activates BAS1670 [glnL]/BAS2929 [glnL] by phosphorylation.
BAS1670 [glnL]/BAS2929 [glnL] induces expression of BAS2932 [glsA]/BAS0471 [glsA] and BAS2933 [glnT].

[Genes]
BAS4483: sensory box histidine kinase PhoR [K07636; EC 2.7.13.3]
BAS4484: DNA-binding response regulator PhoP [K07658]
BAS2789: alkaline phosphatase [K01077; EC 3.1.3.1]
BAS4244: alkaline phosphatase [K01077; EC 3.1.3.1]
BAS0681: phosphate ABC transporter, phosphate-binding protein, putative [K02040]
BAS4174: phosphate ABC transporter, phosphate-binding protein [K02040]
BAS1582: flagellin [K02406]
BAS1539: chemotaxis protein MotA, putative [K02556]
BAS4409: chemotaxis protein MotA [K02556]
BAS0706: sensor histidine kinase KdpD [K07646; EC 2.7.13.3]
BAS0703: potassium-transporting ATPase, A subunit [K01546]
BAS0704: potassium-transporting ATPase, B subunit [K01547; EC 7.2.2.6]
BAS0705: potassium-transporting ATPase, C subunit [K01548]
BAS1387: sensor histidine kinase ResE [K07651; EC 2.7.13.3]
BAS1386: DNA-binding response regulator ResD [K07775]
BAS1213: DNA-binding response regulator [K07775]
BAS3858: cytochrome aa3 controlling protein [K02259; EC 1.17.99.9]
BAS5318: sensory box histidine kinase YycG [K07652; EC 2.7.13.3]
BAS5319: DNA-binding response regulator YycF [K07668]
BAS0001: chromosomal replication initiator protein DnaA [K02313]
BAS4723: ABC transporter, ATP-binding protein [K11631]
BAS4722: ABC transporter, permease protein [K11632]
BAS1287: D-alanine-activating enzyme/D-alanine-D-alanyl carrier protein ligase [K03367; EC 6.1.1.13]
BAS1286: dltB protein [K03739]
BAS1285: D-alanyl carrier protein [K14188; EC 6.1.1.13]
BAS1284: dltD protein [K03740]
BAS2655: dltD protein [K03740]
BAS1375: virulence factor MprF [K14205; EC 2.3.2.3]
BAS2421: sensor histidine kinase, C-terminal [K11633; EC 2.7.13.3]
BAS4726: sensor histidine kinase [K11633; EC 2.7.13.3]
BAS2419: DNA-binding response regulator [K11634]
BAS4731: ABC transporter, ATP-binding protein [K11635]
BAS2427: ABC transporter, ATP-binding protein [K11635]
BAS4730: permease, putative [K11636]
BAS1857: ABC transporter, permease [K11636]
BAS1856: ABC transporter, permease [K11636]
BAS2428: predicted permease [K11636]
BAS4729: ABC transporter permease, C-terminus [K11636]
BAS4733: ABC transporter permease protein, C-terminus [K11636]
BAS0540: DNA-binding response regulator [K14983]
BAS4900: DNA-binding response regulator [K18344]
BAS4743: D-alanyl-D-alanine carboxypeptidase family protein [K07260; EC 3.4.17.14]
BAS4410: D-alanyl-D-alanine carboxypeptidase family protein [K07260; EC 3.4.17.14]
BAS2349: D-alanyl-D-alanine carboxypeptidase family protein [K07260; EC 3.4.17.14]
BAS1923: D-alanyl-D-alanine carboxypeptidase family protein [K07260; EC 3.4.17.14]
BAS2057: sensor histidine kinase [K18940; EC 2.7.13.3]
BAS2056: DNA-binding response regulator [K18941]
BAS3612: lantibiotic biosynthesis sensor histidine kinase, putative [K20487; EC 2.7.13.3]
BAS3613: lantibiotic biosynthesis DNA-binding response regulator, putative [K20488]
BAS3616: bacteriocin ABC transporter, ATP-binding protein, putative [K20490]
BAS3615: bacteriocin ABC transporter, permease protein subunit, putative [K20491]
BAS3614: bacteriocin ABC transporter, permease protein subunit, putative [K20492]
BAS3916: sporulation kinase B [K07697; EC 2.7.13.3]
BAS1256: sporulation kinase B [K07697; EC 2.7.13.3]
BAS2463: sporulation kinase B [K07697; EC 2.7.13.3]
BAS4779: kinase-associated protein B [K06347]
BAS1252: sensor histidine kinase KinD [K13532; EC 2.7.13.3]
BAS5185: stage 0 sporulation protein F [K02490]
BAS4339: sporulation initiation phosphotransferase, putative [K06375; EC 2.7.-.-]
BAS4076: stage 0 sporulation protein A [K07699]
BAS0869: sensor histidine kinase [K11637; EC 2.7.13.3]
BAS0870: response regulator [K11638]
BAS0545: sensory box histidine kinase [K11614; EC 2.7.13.3]
BAS0546: response regulator [K11615]
BAS4497: malate dehydrogenase, putative [K00027; EC 1.1.1.38]
BAS2923: malate dehydrogenase, putative [K00027; EC 1.1.1.38]
BAS0548: malate dehydrogenase, putative [K00027; EC 1.1.1.38]
BAS1668: malate oxidoreductase [K00027; EC 1.1.1.38]
BAS0547: citrate cation symporter family [K11616]
BAS5296: sensor histidine kinase LytS [K07704; EC 2.7.13.3]
BAS5295: response regulator LytR [K07705]
BAS5294: holin, putative [K05338]
BAS5293: membrane protein, putative [K05339]
BAS2795: histidine kinase domain protein [K07706; EC 2.7.13.3]
BAS2796: response regulator [K07707]
BAS1977: respiratory nitrate reductase, alpha subunit [K00370; EC 1.7.5.1, 1.7.99.-]
BAS1978: respiratory nitrate reductase, beta subunit [K00371; EC 1.7.5.1, 1.7.99.-]
BAS1980: respiratory nitrate reductase, gamma subunit [K00374; EC 1.7.5.1, 1.7.99.-]
BAS1979: nitrate reductase delta chain [K00373]
BAS5201: sensor histidine kinase [K07778; EC 2.7.13.3]
BAS5200: DNA-binding response regulator [K07693]
BAS2788: fatty acid desaturase [K10255; EC 1.14.19.23, 1.14.19.45]
BAS1347: sensor histidine kinase [K11617; EC 2.7.13.3]
BAS1348: DNA-binding response regulator [K11618]
BAS1344: conserved hypothetical protein [K11619]
BAS1346: conserved hypothetical protein [K11622]
BAS3549: glutamine synthetase, type I [K01915; EC 6.3.1.2]
BAS2140: acetate CoA-transferase, subunit A [K01034; EC 2.8.3.8, 2.8.3.9]
BAS3110: membrane protein, putative [K02106]
BAS3418: acetyl-CoA acetyltransferase [K00626; EC 2.3.1.9]
BAS3932: acetyl-CoA acetyltransferase [K00626; EC 2.3.1.9]
BAS5193: acetyl-CoA acetyltransferase [K00626; EC 2.3.1.9]
BAS3380: sodium:dicarboxylate symporter [K11103]
BAS4992: RNA polymerase sigma-54 factor [K03092]
BAS0931: methyltransferase, CheR family [K00575; EC 2.1.1.80]
BAS1547: chemotaxis protein methyltransferase CheR [K00575; EC 2.1.1.80]
BAS0356: methyl-accepting chemotaxis protein [K03406]
BAS1046: methyl-accepting chemotaxis protein [K03406]
BAS0355: methyl-accepting chemotaxis protein [K03406]
BAS3056: methyl-accepting chemotaxis protein [K03406]
BAS4882: methyl-accepting chemotaxis protein [K03406]
BAS1867: methyl-accepting chemotaxis protein [K03406]
BAS0544: methyl-accepting chemotaxis protein [K03406]
BAS0650: methyl-accepting chemotaxis protein [K03406]
BAS4905: methyl-accepting chemotaxis protein [K03406]
BAS4939: methyl-accepting chemotaxis protein [K03406]
BAS0365: methyl-accepting chemotaxis protein [K03406]
BAS0526: methyl-accepting chemotaxis protein [K03406]
BAS0932: sensor histidine kinase/response regulator [K03407; EC 2.7.13.3]
BAS1541: chemotaxis response regulator [K03413]
BAS1669: sensor histidine kinase [K07717; EC 2.7.13.3]
BAS1670: response regulator [K07719]
BAS2929: response regulator [K07719]
BAS2932: glutaminase A [K01425; EC 3.5.1.2]
BAS0471: glutaminase A [K01425; EC 3.5.1.2]
BAS2933: sodium/alanine symporter family protein, C-terminus [K11626]
BAS4396: DNA-binding response regulator [K07720]
BAS4690: cytochrome d ubiquinol oxidase, subunit I [K00425; EC 7.1.1.7]
BAS5073: cytochrome d ubiquinol oxidase, subunit I [K00425; EC 7.1.1.7]
BAS1803: cytochrome d ubiquinol oxidase, subunit I [K00425; EC 7.1.1.7]
BAS4691: cytochrome d ubiquinol oxidase, subunit II [K00426; EC 7.1.1.7]
BAS5074: cytochrome d ubiquinol oxidase, subunit II, putative [K00426; EC 7.1.1.7]
BAS1804: cytochrome d ubiquinol oxidase, subunit II [K00426; EC 7.1.1.7]
BAS3889: cytochrome d ubiquinol oxidase, subunit II-related protein [K00426; EC 7.1.1.7]
BAS0393: low molecular weight phosphotyrosine protein phosphatase family protein [K25307; EC 3.1.3.48]
BAS5048: UDP-N-acetylglucosamine 2-epimerase [K01791; EC 5.1.3.14]
BAS5117: UDP-N-acetylglucosamine 2-epimerase [K01791; EC 5.1.3.14]
BAS5120: UDP-N-acetyl-D-mannosamine dehydrogenase [K02472; EC 1.1.1.336]

[Compounds on the reference map, across all species]
Oxygen; Orthophosphate; L-Glutamate; D-Glucose; Manganese; Oxaloacetate; Zinc cation; Succinate; L-Aspartate; L-Glutamine; Copper; Nitrite; D-Glucose 6-phosphate; Fumarate; (S)-Malate; Citrate; Acetoacetate; CO; Potassium cation; Nitrate; Hydrogen; Nickel; Magnesium cation; Ubiquinone; Nitric oxide; L-Noradrenaline; Nitrogen; L-Adrenaline; Menaquinone; L-Fucose; Trimethylamine N-oxide; Bacitracin; Tetrathionate; (3R)-3-Hydroxydodecanoyl-[acyl-carrier protein]; 2-Demethylmenaquinone; Fe-enterobactin; Vancomycin; Lead; Polymyxin B; N-(3-(S)-Hydroxybutyryl)homoserine lactone; 3-Hydroxy-palmitic acid methyl ester; Ramoplanin A2; Colistin sulfate; Fe3+; AI-2; 3',5'-Cyclic diGMP; CAI-1; 12-Methyltetradecanoic acid; cis-11-Methyl-2-dodecenoic acid; AIP-1; CSP; AIP-2; AIP-3; AIP-4; AgrD1 peptide

[Related pathways]
Oxidative phosphorylation; Peptidoglycan biosynthesis; Nitrogen metabolism; Bacterial chemotaxis; Flagellar assembly; Bacterial secretion system
